One subsystem of Clostridium sporogenes ATCC 15579 (maitevs/proyecto_redes), a genome-scale metabolic model of Clostridium sporogenes ATCC 15579: 5 reactions and 7 genes.
The model file names no subsystems; reactions are grouped by the subsystem or pathway that their identifiers have in BiGG, VMH, KEGG or MetaCyc, so a group may be only a fragment of its pathway.

1. UDP-N-acetyl-D-glucosamine 2-epimerase (Hydrolysis), EC 3.2.1.183, 5.1.3.14, 5.1.3.7
   H2O + UDP-N-acetyl-alpha-D-glucosamine(2-) <=> N-acetyl-D-mannosamine + H+ + UDP  (cytosol)
   Genes: 6666666.58973.peg.1772 or 6666666.58973.peg.769

2. N-acetylneuraminate synthase
   N-acetyl-D-mannosamine + H2O + Phosphoenolpyruvate => N-acetylneuraminate + phosphate  (cytosol)
   Genes: 6666666.58973.peg.2221

3. CMP Sialic Acid Synthase
   N-acetylneuraminate + CTP => CMP-N-acetyl-beta-neuraminate(2-) + Diphosphate  (cytosol)
   Genes: 6666666.58973.peg.2226

4. UDP-N-acetylglucosamine 1-carboxyvinyltransferase (EC 2.5.1.7)
   Phosphoenolpyruvate + UDP-N-acetyl-alpha-D-glucosamine(2-) <=> phosphate + UDP-N-acetyl-3-O-(1-carboxyvinyl)-D-glucosamine  (cytosol)
   Genes: 6666666.58973.peg.966 or 6666666.58973.peg.758

5. Beta-1,4-N-acetylmannosaminyltransferase
   UDP-N-acetyl-D-mannosamine + Undecaprenyl diphospho-N-acetyl-glucosamine <=> N-Acetyl-beta-D-mannosaminyl-1,4-N-acetyl-D- glucosaminyldiphosphoundecaprenol + H+ + UDP  (cytosol)
   Genes: 6666666.58973.peg.1779

Subsystem: Aminosugar metabolism